Unassigned in Streptococcus mutans TCI 243
Subsystem of AGORA2 Streptococcus mutans TCI 243, a genome-scale metabolic model of Streptococcus mutans TCI 243, version 2.01. It holds 4 reactions and 9 genes.

1. Oxaloacetate Decarboxylase (OAADC), EC 1.1.1.38, 1.1.1.40, 4.1.1.-, 4.1.1.3
   H+ + Oxaloacetate → CO2 + Pyruvate  (cytosol)
   Genes: KAO_RS0104565 or KAO_RS0104530 or KAO_RS0104535 or (WP_019319385.1 or KAO_RS0104140)

2. ATP:(R)-Glycerate 3-Phosphotransferase Ec:2.7.1.31 (r0339)
   ATP + D-glycerate → 3-Phospho-D-glycerate + ADP + H+  (cytosol)
   Genes: (KAO_RS0105635 or WP_002263192.1) or KAO_RS0104220

3. Isocitrate:NADP+ Oxidoreductase (Decarboxylating) Ec:1.1.1.42 (r0422)
   Isocitrate + NADP+ ⇌ oxalatosuccinate(3-) + H+ + NADPH  (cytosol)
   Genes: KAO_RS0102985

4. Oxalosuccinate:NADP+ Oxidoreductase (Decarboxylating) Ec:1.1.1.42 (r0082)
   oxalatosuccinate(3-) + H+ → 2-Oxoglutarate + CO2  (cytosol)
   Genes: KAO_RS0102985